Ubiquinone and other terpenoid-quinone biosynthesis in Lactiplantibacillus plantarum
Subsystem of Lactobacillus plantarum strain Nizo2258 (Tjmoutinho/Lactobacillus), a genome-scale metabolic model of Lactiplantibacillus plantarum. It holds 7 reactions and 8 genes.
The model file names no subsystems; reactions are grouped by the subsystem or pathway that their identifiers have in BiGG, VMH, KEGG or MetaCyc, so a group may be only a fragment of its pathway.

reaction | equation | compartment | EC | gene rule | PMID
L-Tyrosine:2-oxoglutarate aminotransferase | 2-Oxoglutarate + L-Tyrosine ⇌ L-Glutamate + p-hydroxyphenylpyruvate | cytosol | 2.6.1.1, 2.6.1.5, 2.6.1.57 | (1590_._233_._peg_._1167 or 1590_._233_._peg_._1565 or 1590_._233_._peg_._1909 or 1590_._233_._peg_._1983 or 1590_._233_._peg_._1985 or 1590_._233_._peg_._2251 or 1590_._233_._peg_._2252) or 1590_._233_._peg_._22 | -
S-adenosyl-L-methionine:3-(all-trans-octaprenyl)benzene-1,2-diol 2-O-methyltransferase | S-Adenosyl-L-methionine + 2-Octaprenyl-6-hydroxyphenol → S-Adenosyl-homocysteine + H+ + 2-Octaprenyl-6-methoxyphenol | cytosol | 2.1.1.222 | - | -
rxn03397_c | S-Adenosyl-L-methionine + 2-Octaprenyl-6-methoxy-1,4-benzoquinone → S-Adenosyl-homocysteine + H+ + 2-Octaprenyl-3-methyl-6-methoxy-1,4-benzoquinone | cytosol | 2.1.1.201 | - | -
2-Octaprenyl-3-methyl-6-methoxy-1,4-benzoquinone ,NADPH2:oxygen oxidoreductase | NADPH + O2 + H+ + 2-Octaprenyl-3-methyl-6-methoxy-1,4-benzoquinone → H2O + NADP + 2-Octaprenyl-3-methyl-5-hydroxy-6-methoxy-1,4-benzoquinone | cytosol | 1.14.13.- | - | -
3-demethylubiquinone-9 3-o-methyltransferase | S-Adenosyl-L-methionine + 2-Octaprenyl-3-methyl-5-hydroxy-6-methoxy-1,4-benzoquinone → S-Adenosyl-homocysteine + H+ + Ubiquinone-8 | cytosol | 2.1.1.64 | - | -
all-trans-octaprenyl-diphosphate:4-hydroxybenzoate 3-octaprenyltransferase | 4-Hydroxybenzoate + Farnesylfarnesylgeraniol → PPi + H+ + 3-Octaprenyl-4-hydroxybenzoate | cytosol | 2.5.1.-, 2.5.1.39 | - | -
3-octaprenyl-4-hydroxybenzoate carboxy-lyase | H+ + 3-Octaprenyl-4-hydroxybenzoate → CO2 + 2-Octaprenylphenol | cytosol | 4.1.1.- | - | -